Pyrimidine catabolism in Escherichia coli O111 H11 str CVM9534
Subsystem of AGORA2 Escherichia coli O111 H11 str CVM9534, a genome-scale metabolic model of Escherichia coli O111 H11 str CVM9534, version 2.01. It holds 12 reactions and 8 genes.

- cytosine + Water + proton → Ammonium + uracil in the cytosol. Cytosine Deaminase (EC 3.5.4.1), encoded by BE43_RS03180.
- hydrogenphosphate + Uridine ⇌ alpha-D-Ribose 1-phosphate + uracil in the cytosol. Pyrimidine-Nucleoside Phosphorylase (Uracil) (EC 2.4.2.2, 2.4.2.3), encoded by BE43_RS02675.
- dUTP + Water → dUMP + proton + Diphosphate in the cytosol. DUTP Diphosphatase (EC 3.6.1.-, 3.6.1.23, 3.6.1.9), encoded by BE43_RS20590 or BE43_RS10000.
- dUMP + Water → Deoxyuridine + hydrogenphosphate in the cytosol. 5-Nucleotidase (dUMP) (EC 3.1.3.5, 3.1.3.89), encoded by BE43_RS18320 or BE43_RS09235.
- 5-Methylcytosine + Water + proton → Ammonium + Thymine in the cytosol. 5-Methylcytosine aminohydrolase (EC 3.5.4.1), encoded by BE43_RS03180.
- hydrogenphosphate + Thymidine ⇌ 2-Deoxy-D-ribose 1-phosphate + Thymine in the cytosol. Thymidine Phosphorylase (EC 2.4.2.2, 2.4.2.4), encoded by BE43_RS00475.
- Water + UMP → hydrogenphosphate + Uridine in the cytosol. 5-Nucleotidase (UMP) (EC 3.1.3.5), encoded by BE43_RS18320.
- dCMP + Water → Deoxycytidine + hydrogenphosphate in the cytosol. 5-Nucleotidase (dCMP) (EC 3.1.3.5, 3.1.3.89), encoded by BE43_RS18320.
- Deoxycytidine + Water + proton → Deoxyuridine + Ammonium in the cytosol. Deoxycytidine Deaminase (EC 3.5.4.5), encoded by BE43_RS09585.
- CMP + Water → Cytidine + hydrogenphosphate in the cytosol. 5-Nucleotidase (CMP) (EC 3.1.3.5, 3.1.3.91), encoded by BE43_RS18320.
- Cytidine + Water + proton → Ammonium + Uridine in the cytosol. Cytidine Deaminase (EC 3.5.4.5), encoded by BE43_RS09585.
- dTMP + Water → hydrogenphosphate + Thymidine in the cytosol. 5-Nucleotidase (dTMP) (EC 3.1.3.35, 3.1.3.5, 3.1.3.89), encoded by BE43_RS18320.